Lactobacillus paracasei subsp. paracasei Lpp120 (Tjmoutinho/Lactobacillus): Arginine and proline metabolism
Organism: Lacticaseibacillus paracasei subsp. paracasei Lpp120
10 reactions and 7 genes.
The model file names no subsystems; reactions are grouped by the subsystem or pathway that their identifiers have in BiGG, VMH, KEGG or MetaCyc, so a group may be only a fragment of its pathway.

reaction | equation | compartment | EC | gene rule | PMID
ATP:L-glutamate 5-phosphotransferase | ATP + L-Glutamate ⇌ ADP + L-Glutamyl 5-phosphate | cytosol | 2.7.2.11 | 1256223_._3_._peg_._1266 | -
L-glutamate-5-semialdehyde:NADP+ 5-oxidoreductase (phosphorylating) | NADPH + H+ + L-Glutamyl 5-phosphate → NADP + Phosphate + L-Glutamate5-semialdehyde | cytosol | 1.2.1.41 | 1256223_._3_._peg_._1265 | -
L-glutamate 5-semialdehyde dehydratase (spontaneous) | L-Glutamate5-semialdehyde → H2O + H+ + 1-Pyrroline-5-carboxylate | cytosol | - | - | -
L-Proline:NADP+ 5-oxidoreductase | NADP + L-Proline ⇌ NADPH + 2 H+ + 1-Pyrroline-5-carboxylate | cytosol | 1.5.1.2 | 1256223_._3_._peg_._2360 | -
L-Proline:NAD+ 5-oxidoreductase | NAD + L-Proline ⇌ NADH + 2 H+ + 1-Pyrroline-5-carboxylate | cytosol | 1.5.1.2 | 1256223_._3_._peg_._2360 | -
L-Ornithine:2-oxo-acid aminotransferase | L-Glutamate + L-Glutamate5-semialdehyde → 2-Oxoglutarate + Ornithine | cytosol | 2.6.1.13 | - | -
L-ornithine carboxy-lyase (putrescine-forming) | Ornithine + H+ → CO2 + Putrescine | cytosol | 4.1.1.17 | 1256223_._3_._peg_._876 or 1256223_._3_._peg_._1430 | -
gamma-glutamyl-gamma aminobutyric acid dehydrogenase | H2O + NADP + gamma-glutamyl-gamma-butyraldehyde → NADPH + 2 H+ + gamma-Glutamyl-GABA | cytosol | 1.2.1.- | 1256223_._3_._peg_._1433 | -
4-aminobutanal:NAD+ 1-oxidoreductase | H2O + NAD + 4-Aminobutanal → NADH + 2 H+ + GABA | cytosol | 1.2.1.-, 1.2.1.19, 1.2.1.3 | 1256223_._3_._peg_._1433 or 1256223_._3_._peg_._1306 | -
rxn05126 | H2O + NAD + gamma-glutamyl-gamma-butyraldehyde → NADH + 2 H+ + gamma-Glutamyl-GABA | cytosol | 1.2.1.- | 1256223_._3_._peg_._1433 | -